One subsystem of Ochrobactrum_A_rhizosphaerae_MAG_02_testmultiplegenomes (TheMEMOLab/SalmonMicrobialGenomeAtlas_SMGA), a genome-scale metabolic model of an organism or community that the file does not name: 5 reactions and 7 genes.
The model file names no subsystems; reactions are grouped by the subsystem or pathway that their identifiers have in BiGG, VMH, KEGG or MetaCyc, so a group may be only a fragment of its pathway.

reaction | equation | compartment | EC | gene rule | PMID
Propionyladenylate CoA propionyltransferase | CoA + Propinol adenylate => H+ + AMP + Propanoyl-CoA | cytosol | 6.2.1.1, 6.2.1.17 | Ochrobactrum_A_rhizosphaerae_MAG_02__testmultiplegenomes.RAST.CDS.821 or Ochrobactrum_A_rhizosphaerae_MAG_02__testmultiplegenomes.RAST.CDS.741 | -
propanoyl CoA phosphate propanoyltransferase | Phosphate + Propanoyl-CoA <=> CoA + Propanoyl phosphate | cytosol | 2.3.1.-, 2.3.1.222, 2.3.1.8 | Ochrobactrum_A_rhizosphaerae_MAG_02__testmultiplegenomes.RAST.CDS.126 | -
glycerone phosphate phosphate lyase methylglyoxal forming | Dihydroxyacetone phosphate => Phosphate + Methylglyoxal | cytosol | 4.2.3.3 | Ochrobactrum_A_rhizosphaerae_MAG_02__testmultiplegenomes.RAST.CDS.2373 | -
Acetoacetyl CoA acetate CoA transferase | Acetate + Acetoacetyl-CoA => Acetyl-CoA + Acetoacetate | cytosol | 2.8.3.-, 2.8.3.8 | Ochrobactrum_A_rhizosphaerae_MAG_02__testmultiplegenomes.RAST.CDS.2894 or Ochrobactrum_A_rhizosphaerae_MAG_02__testmultiplegenomes.RAST.CDS.2894 | -
Propane 1 3 diol NAD plus 1 oxidoreductase | H+ + NADH + Propanal <=> NAD+ + 1-Propanol | cytosol | 1.1.1.1, 1.1.1.202 | Ochrobactrum_A_rhizosphaerae_MAG_02__testmultiplegenomes.RAST.CDS.2650 or Ochrobactrum_A_rhizosphaerae_MAG_02__testmultiplegenomes.RAST.CDS.3658 | -

Subsystem: Propanoate metabolism